One subsystem of Nmeningitidis (ParkinsonLab/Architect), a genome-scale metabolic model of an organism or community that the file does not name: 16 reactions and 11 genes.

1. ATP:L-aspartate 4-phosphotransferase, EC 2.7.2.4
   ATP; Adenosine 5'-triphosphate + L-Aspartate; L-Aspartic acid; 2-Aminosuccinic acid; L-Asp => ADP; Adenosine 5'-diphosphate + 4-Phospho-L-aspartate; L-4-Aspartyl phosphate  (cytosol)
   Genes: AAF41854_pep_chromosome_ASM880v1_Chromosome_1548041_1549258__1_gene_NMB1498_transcript_AAF41854_gene_biotype_protein_coding_transcript_biotype_protein_coding_gene_symbol_lysC_description_aspartokinase__alpha_and_beta_subunits

2. L-Aspartate-4-semialdehyde:NADP+ oxidoreductase (phosphorylating), EC 1.2.1.11
   L-Aspartate 4-semialdehyde; Aspartate beta-semialdehyde; L-Aspartic 4-semialdehyde + Orthophosphate; Phosphate; Phosphoric acid; Orthophosphoric acid + NADP+; NADP; Nicotinamide adenine dinucleotide phosphate; beta-Nicotinamide adenine dinucleotide phosphate; TPN; Triphosphopyridine nucleotide; beta-NADP+ <=> 4-Phospho-L-aspartate; L-4-Aspartyl phosphate + NADPH; TPNH; Reduced nicotinamide adenine dinucleotide phosphate + H+; Hydron  (cytosol)
   Genes: AAF42397_pep_chromosome_ASM880v1_Chromosome_2201514_2202629_1_gene_NMB2079_transcript_AAF42397_gene_biotype_protein_coding_transcript_biotype_protein_coding_gene_symbol_asd_description_aspartate_semialdehyde_dehydrogenase

3. L-homoserine:NADP+ oxidoreductase, EC 1.1.1.3
   L-Homoserine; 2-Amino-4-hydroxybutyric acid + NADP+; NADP; Nicotinamide adenine dinucleotide phosphate; beta-Nicotinamide adenine dinucleotide phosphate; TPN; Triphosphopyridine nucleotide; beta-NADP+ <=> L-Aspartate 4-semialdehyde; Aspartate beta-semialdehyde; L-Aspartic 4-semialdehyde + NADPH; TPNH; Reduced nicotinamide adenine dinucleotide phosphate + H+; Hydron  (cytosol)
   Genes: AAF41609_pep_chromosome_ASM880v1_Chromosome_1233183_1234490_1_gene_NMB1228_transcript_AAF41609_gene_biotype_protein_coding_transcript_biotype_protein_coding_gene_symbol_metM_description_homoserine_dehydrogenase

4. 2,3,4,5-tetrahydrodipicolinate:NADP+ 4-oxidoreductase, EC 1.17.1.8
   2,3,4,5-Tetrahydrodipicolinate; Delta1-Piperidine-2,6-dicarboxylate; L-2,3,4,5-Tetrahydrodipicolinate; (S)-2,3,4,5-Tetrahydropyridine-2,6-dicarboxylate + NADP+; NADP; Nicotinamide adenine dinucleotide phosphate; beta-Nicotinamide adenine dinucleotide phosphate; TPN; Triphosphopyridine nucleotide; beta-NADP+ + H2O; Water <=> (2S,4S)-4-Hydroxy-2,3,4,5-tetrahydrodipicolinate; (2S,4S)-4-Hydroxy-2,3,4,5-tetrahydropyridine-2,6-dicarboxylate; HTPA + NADPH; TPNH; Reduced nicotinamide adenine dinucleotide phosphate + H+; Hydron  (cytosol)
   Genes: AAF40660_pep_chromosome_ASM880v1_Chromosome_204405_205214__1_gene_NMB0203_transcript_AAF40660_gene_biotype_protein_coding_transcript_biotype_protein_coding_gene_symbol_dapB_description_dihydrodipicolinate_reductase

5. L-Homoserine:NAD+ oxidoreductase, EC 1.1.1.3
   L-Homoserine; 2-Amino-4-hydroxybutyric acid + NAD+; NAD; Nicotinamide adenine dinucleotide; DPN; Diphosphopyridine nucleotide; Nadide; beta-NAD+ <=> L-Aspartate 4-semialdehyde; Aspartate beta-semialdehyde; L-Aspartic 4-semialdehyde + NADH; DPNH; Reduced nicotinamide adenine dinucleotide + H+; Hydron  (cytosol)
   Genes: AAF41609_pep_chromosome_ASM880v1_Chromosome_1233183_1234490_1_gene_NMB1228_transcript_AAF41609_gene_biotype_protein_coding_transcript_biotype_protein_coding_gene_symbol_metM_description_homoserine_dehydrogenase

6. 2,3,4,5-tetrahydrodipicolinate:NAD+ 4-oxidoreductase, EC 1.17.1.8
   2,3,4,5-Tetrahydrodipicolinate; Delta1-Piperidine-2,6-dicarboxylate; L-2,3,4,5-Tetrahydrodipicolinate; (S)-2,3,4,5-Tetrahydropyridine-2,6-dicarboxylate + NAD+; NAD; Nicotinamide adenine dinucleotide; DPN; Diphosphopyridine nucleotide; Nadide; beta-NAD+ + H2O; Water <=> (2S,4S)-4-Hydroxy-2,3,4,5-tetrahydrodipicolinate; (2S,4S)-4-Hydroxy-2,3,4,5-tetrahydropyridine-2,6-dicarboxylate; HTPA + NADH; DPNH; Reduced nicotinamide adenine dinucleotide + H+; Hydron  (cytosol)
   Genes: AAF40660_pep_chromosome_ASM880v1_Chromosome_204405_205214__1_gene_NMB0203_transcript_AAF40660_gene_biotype_protein_coding_transcript_biotype_protein_coding_gene_symbol_dapB_description_dihydrodipicolinate_reductase

7. L-aspartate-4-semialdehyde hydro-lyase [adding pyruvate and cyclizing; (2S,4S)-4-hydroxy-2,3,4,5-tetrahydrodipicolinate-forming], EC 4.3.3.7
   L-Aspartate 4-semialdehyde; Aspartate beta-semialdehyde; L-Aspartic 4-semialdehyde + Pyruvate; Pyruvic acid; 2-Oxopropanoate; 2-Oxopropanoic acid; Pyroracemic acid <=> (2S,4S)-4-Hydroxy-2,3,4,5-tetrahydrodipicolinate; (2S,4S)-4-Hydroxy-2,3,4,5-tetrahydropyridine-2,6-dicarboxylate; HTPA + H2O; Water  (cytosol)
   Genes: AAF41336_pep_chromosome_ASM880v1_Chromosome_944072_944947__1_gene_NMB0929_transcript_AAF41336_gene_biotype_protein_coding_transcript_biotype_protein_coding_gene_symbol_dapA_description_dihydrodipicolinate_synthase

8. N-Succinyl-LL-2,6-diaminoheptanedioate amidohydrolase, EC 3.5.1.18
   N-Succinyl-LL-2,6-diaminoheptanedioate; N-Succinyl-LL-2,6-diaminopimelate; N-Succinyl-L-2,6-diaminoheptanedioate; N-Succinyl-L-2,6-diaminopimelate + H2O; Water <=> Succinate; Succinic acid; Butanedionic acid; Ethylenesuccinic acid + LL-2,6-Diaminoheptanedioate; LL-2,6-Diaminopimelate; LL-2,6-Diaminopimelic acid  (cytosol)
   Genes: AAF41885_pep_chromosome_ASM880v1_Chromosome_1581121_1582266__1_gene_NMB1530_transcript_AAF41885_gene_biotype_protein_coding_transcript_biotype_protein_coding_gene_symbol_dapE_description_succinyl_diaminopimelate_desuccinylase

9. LL-2,6-Diaminoheptanedioate 2-epimerase, EC 5.1.1.7
   LL-2,6-Diaminoheptanedioate; LL-2,6-Diaminopimelate; LL-2,6-Diaminopimelic acid <=> meso-2,6-Diaminoheptanedioate; meso-2,6-Diaminopimelate; meso-2,6-Diaminopimelic acid; meso-Diaminoheptanedioate  (cytosol)
   Genes: AAF41173_pep_chromosome_ASM880v1_Chromosome_789044_789895_1_gene_NMB0760_transcript_AAF41173_gene_biotype_protein_coding_transcript_biotype_protein_coding_gene_symbol_dapF_description_diaminopimelate_epimerase

10. meso-2,6-diaminoheptanedioate carboxy-lyase (L-lysine-forming), EC 4.1.1.20
   meso-2,6-Diaminoheptanedioate; meso-2,6-Diaminopimelate; meso-2,6-Diaminopimelic acid; meso-Diaminoheptanedioate <=> L-Lysine; Lysine acid; 2,6-Diaminohexanoic acid + CO2; Carbon dioxide  (cytosol)
   Genes: AAF42304_pep_chromosome_ASM880v1_Chromosome_2074556_2075800__1_gene_NMB1976_transcript_AAF42304_gene_biotype_protein_coding_transcript_biotype_protein_coding_gene_symbol_lysA_description_diaminopimelate_decarboxylase

11. UDP-N-acetylmuramoyl-L-alanyl-D-glutamate:(L)-meso-2,6-diaminoheptanedioate gamma-ligase (ADP-forming); UDP-N-acetylmuramoyl-L-alanyl-D-glutamate:meso-2,6-diaminoheptanedioate ligase (ADP-forming), EC 6.3.2.13
   ATP; Adenosine 5'-triphosphate + UDP-N-acetylmuramoyl-L-alanyl-D-glutamate; UDP-N-acetyl-alpha-D-muramoyl-L-alanyl-D-glutamate + meso-2,6-Diaminoheptanedioate; meso-2,6-Diaminopimelate; meso-2,6-Diaminopimelic acid; meso-Diaminoheptanedioate => ADP; Adenosine 5'-diphosphate + Orthophosphate; Phosphate; Phosphoric acid; Orthophosphoric acid + UDP-N-acetylmuramoyl-L-alanyl-gamma-D-glutamyl-meso-2,6-diaminopimelate; UDP-N-acetylmuramoyl-L-alanyl-gamma-D-glutamyl-meso-2,6-diaminoheptanedioate; UDP-N-acetyl-alpha-D-muramoyl-L-alanyl-gamma-D-glutamyl-meso-2,6-diaminoheptanedioate; UDP-N-acetylmuramoyl-L-alanyl-D-gamma-glutamyl-meso-2,6-diaminopimelate; UDP-N-acetylmuramoyl-L-alanyl-D-gamma-glutamyl-meso-2,6-diamino-heptanedioate  (cytosol)
   Genes: AAF40853_pep_chromosome_ASM880v1_Chromosome_421599_423077_1_gene_NMB0414_transcript_AAF40853_gene_biotype_protein_coding_transcript_biotype_protein_coding_gene_symbol_murE_description_UDP_N_acetylmuramoylalanyl_D_glutamate__2__6_diaminopimelate_ligase

12. UDP-N-acetylmuramoyl-L-alanyl-D-glutamyl-meso-2,6-diaminoheptanedioate:D-alanyl-D-alanine ligase(ADP-forming), EC 6.3.2.10
   ATP; Adenosine 5'-triphosphate + UDP-N-acetylmuramoyl-L-alanyl-gamma-D-glutamyl-meso-2,6-diaminopimelate; UDP-N-acetylmuramoyl-L-alanyl-gamma-D-glutamyl-meso-2,6-diaminoheptanedioate; UDP-N-acetyl-alpha-D-muramoyl-L-alanyl-gamma-D-glutamyl-meso-2,6-diaminoheptanedioate; UDP-N-acetylmuramoyl-L-alanyl-D-gamma-glutamyl-meso-2,6-diaminopimelate; UDP-N-acetylmuramoyl-L-alanyl-D-gamma-glutamyl-meso-2,6-diamino-heptanedioate + D-Alanyl-D-alanine; D-Ala-D-Ala => ADP; Adenosine 5'-diphosphate + Orthophosphate; Phosphate; Phosphoric acid; Orthophosphoric acid + UDP-N-acetylmuramoyl-L-alanyl-D-glutamyl-6-carboxy-L-lysyl-D-alanyl-D-alanine; UDP-N-acetylmuramoyl-L-alanyl-D-glutamyl-meso-2,6-diaminopimeloyl-D-alanyl-D-alanine; UDP-N-acetylmuramoyl-L-alanyl-D-gamma-glutamyl-6-carboxy-L-lysyl-D-alanyl-D-alanine  (cytosol)
   Genes: AAF40854_pep_chromosome_ASM880v1_Chromosome_424872_426239_1_gene_NMB0416_transcript_AAF40854_gene_biotype_protein_coding_transcript_biotype_protein_coding_gene_symbol_murF_description_UDP_N_acetylmuramoylalanyl_D_glutamyl_2__6_diaminopimelate__D_alanyl_D_alanyl_ligase

13. rxn03012
   L-2-Amino-6-oxoheptanedioate; L-2-Amino-6-oxopimelate <=> 2,3,4,5-Tetrahydrodipicolinate; Delta1-Piperidine-2,6-dicarboxylate; L-2,3,4,5-Tetrahydrodipicolinate; (S)-2,3,4,5-Tetrahydropyridine-2,6-dicarboxylate + H2O; Water  (cytosol)

14. Succinyl-CoA:2,3,4,5-tetrahydropyridine-2,6-dicarboxylate N-succinyltransferase, EC 2.3.1.117
   Succinyl-CoA; Succinyl coenzyme A + 2,3,4,5-Tetrahydrodipicolinate; Delta1-Piperidine-2,6-dicarboxylate; L-2,3,4,5-Tetrahydrodipicolinate; (S)-2,3,4,5-Tetrahydropyridine-2,6-dicarboxylate + H2O; Water <=> CoA; Coenzyme A; CoA-SH + N-Succinyl-2-L-amino-6-oxoheptanedioate; N-Succinyl-L-2-amino-6-oxoheptanedioate; N-Succinyl-L-2-amino-6-oxopimelate; N-Succinyl-2-amino-6-oxo-L-pimelic acid; N-Succinyl-epsilon-keto-L-aminopimelic acid; (S)-2-(Succinylamino)-6-oxoheptanedioate  (cytosol)
   Genes: AAF40778_pep_chromosome_ASM880v1_Chromosome_344368_345189_1_gene_NMB0335_transcript_AAF40778_gene_biotype_protein_coding_transcript_biotype_protein_coding_gene_symbol_dapD_description_2_3_4_5_tetrahydropyridine_2_6_dicarboxylate_N_succinyltransferase

15. N-Succinyl-L-2,6-diaminoheptanedioate:2-oxoglutarate amino-transferase, EC 2.6.1.17
   N-Succinyl-LL-2,6-diaminoheptanedioate; N-Succinyl-LL-2,6-diaminopimelate; N-Succinyl-L-2,6-diaminoheptanedioate; N-Succinyl-L-2,6-diaminopimelate + 2-Oxoglutarate; Oxoglutaric acid; 2-Ketoglutaric acid; alpha-Ketoglutaric acid <=> N-Succinyl-2-L-amino-6-oxoheptanedioate; N-Succinyl-L-2-amino-6-oxoheptanedioate; N-Succinyl-L-2-amino-6-oxopimelate; N-Succinyl-2-amino-6-oxo-L-pimelic acid; N-Succinyl-epsilon-keto-L-aminopimelic acid; (S)-2-(Succinylamino)-6-oxoheptanedioate + L-Glutamate; L-Glutamic acid; L-Glutaminic acid; Glutamate  (cytosol)

16. L-pyrrolysine synthase
   (2R,3R)-3-Methylglutamyl-5-semialdehyde-N6-lysine <=> L-Pyrrolysine; Pyrrolysine + H2O; Water  (cytosol)

Genes: AAF42304_pep_chromosome_ASM880v1_Chromosome_2074556_2075800__1_gene_NMB1976_transcript_AAF42304_gene_biotype_protein_coding_transcript_biotype_protein_coding_gene_symbol_lysA_description_diaminopimelate_decarboxylase, AAF41854_pep_chromosome_ASM880v1_Chromosome_1548041_1549258__1_gene_NMB1498_transcript_AAF41854_gene_biotype_protein_coding_transcript_biotype_protein_coding_gene_symbol_lysC_description_aspartokinase__alpha_and_beta_subunits, AAF41609_pep_chromosome_ASM880v1_Chromosome_1233183_1234490_1_gene_NMB1228_transcript_AAF41609_gene_biotype_protein_coding_transcript_biotype_protein_coding_gene_symbol_metM_description_homoserine_dehydrogenase, AAF42397_pep_chromosome_ASM880v1_Chromosome_2201514_2202629_1_gene_NMB2079_transcript_AAF42397_gene_biotype_protein_coding_transcript_biotype_protein_coding_gene_symbol_asd_description_aspartate_semialdehyde_dehydrogenase, AAF41885_pep_chromosome_ASM880v1_Chromosome_1581121_1582266__1_gene_NMB1530_transcript_AAF41885_gene_biotype_protein_coding_transcript_biotype_protein_coding_gene_symbol_dapE_description_succinyl_diaminopimelate_desuccinylase, AAF41173_pep_chromosome_ASM880v1_Chromosome_789044_789895_1_gene_NMB0760_transcript_AAF41173_gene_biotype_protein_coding_transcript_biotype_protein_coding_gene_symbol_dapF_description_diaminopimelate_epimerase, AAF40853_pep_chromosome_ASM880v1_Chromosome_421599_423077_1_gene_NMB0414_transcript_AAF40853_gene_biotype_protein_coding_transcript_biotype_protein_coding_gene_symbol_murE_description_UDP_N_acetylmuramoylalanyl_D_glutamate__2__6_diaminopimelate_ligase, AAF40660_pep_chromosome_ASM880v1_Chromosome_204405_205214__1_gene_NMB0203_transcript_AAF40660_gene_biotype_protein_coding_transcript_biotype_protein_coding_gene_symbol_dapB_description_dihydrodipicolinate_reductase, AAF40778_pep_chromosome_ASM880v1_Chromosome_344368_345189_1_gene_NMB0335_transcript_AAF40778_gene_biotype_protein_coding_transcript_biotype_protein_coding_gene_symbol_dapD_description_2_3_4_5_tetrahydropyridine_2_6_dicarboxylate_N_succinyltransferase, AAF40854_pep_chromosome_ASM880v1_Chromosome_424872_426239_1_gene_NMB0416_transcript_AAF40854_gene_biotype_protein_coding_transcript_biotype_protein_coding_gene_symbol_murF_description_UDP_N_acetylmuramoylalanyl_D_glutamyl_2__6_diaminopimelate__D_alanyl_D_alanyl_ligase, AAF41336_pep_chromosome_ASM880v1_Chromosome_944072_944947__1_gene_NMB0929_transcript_AAF41336_gene_biotype_protein_coding_transcript_biotype_protein_coding_gene_symbol_dapA_description_dihydrodipicolinate_synthase

Subsystem: Lysine biosynthesis